One subsystem of AGORA2 Bacillus thuringiensis serovar thuringiensis str T01001, a genome-scale metabolic model of Bacillus thuringiensis serovar thuringiensis str T01001, version 2.01: 4 reactions and 4 genes.

- D-Glycero-D-manno-heptose 1,7-bisphosphate + H2O -> D-Glycero-D-manno-heptose 1-phosphate + phosphate in the cytosol. D-glycero-D-manno-heptose 1,7-bisphosphate phosphatase (EC 3.1.3.82, 3.1.3.83), encoded by g.2101.peg.3889.
- ADP-L-glycero-D-manno-heptose + glucosyl-glucosyl-galactosyl-glucosyl-inner core oligosaccharide lipid A -> ADP + core oligosaccharide lipid A + H+ in the cytosol. heptosyltransferase IV (LPS core synthesis) (EC 2.4.1.56), encoded by g.2101.peg.600.
- CTP + 3-Deoxy-D-manno-2-octulosonate -> CMP-3-deoxy-D-manno-octulosonate + Diphosphate in the cytosol. 3-deoxy-manno-octulosonate cytidylyltransferase (EC 2.7.7.38), encoded by g.2101.peg.4916.
- dTDP-4-dehydro-6-deoxy-L-mannose(2-) + H+ + NADPH <-> dTDP-L-rhamnose + NADP+ in the cytosol. dTDP-4-dehydrorhamnose reductase, reversible (EC 1.1.1.133), encoded by g.2101.peg.2351 or g.2101.peg.2351.

Subsystem: Lipopolysaccharide biosynthesis